Cardiolipin Biosynthesis CL(20:2(11Z,14Z)/14:0/20:4(5Z,8Z,11Z,14Z)/18:0) (PW230695)

Organism: Homo sapiens
Category: Metabolic

Reactions among these elements:
1. Dihydroxyacetone phosphate + NADH => Glycerol 3-phosphate + NAD; catalyst: Glycerol-3-phosphate dehydrogenase [NAD(+)], cytoplasmic (GPD1)
2. Eicosadienoyl-CoA + Glycerol 3-phosphate => Coenzyme A + LysoPA(20:2(11Z,14Z)/0:0); catalyst: Glycerol-3-phosphate acyltransferase (GPAM)

Proteins:
Glycerol-3-phosphate dehydrogenase [NAD(+)], cytoplasmic (GPD1, P21695); 1-Acyl-sn-glycerol-3-phosphate acyltransferase epsilon (AGPAT5, Q9NUQ2); Phosphatidate cytidylyltransferase 2 (CDS2, O95674); CDP-diacylglycerol--glycerol-3-phosphate 3-phosphatidyltransferase, mitochondrial (PGS1, Q32NB8); Phosphatidylglycerophosphatase and protein-tyrosine phosphatase 1 (PTPMT1, Q8WUK0); Cardiolipin synthase (CRLS1, Q9UJA2); Glycerol-3-phosphate acyltransferase

Genes in the diagram:
GPAM

Metabolites:
CDP-DG(20:4(5Z,8Z,11Z,14Z)/18:0); Coenzyme A; Cytidine monophosphate; Cytidine triphosphate; Dihydroxyacetone phosphate; Eicosadienoyl-CoA; Glycerol 3-phosphate; Hydrogen Ion; LysoPA(20:2(11Z,14Z)/0:0); NAD; NADH; PA(20:2(11Z,14Z)/14:0); PG(16:0/16:0); Phosphate; Pyrophosphate; Tetradecanoyl-CoA ; Water

Description:
Cardiolipin (CL) is an important component of the inner mitochondrial membrane where it constitutes about 20% of the total lipid composition. It is essential for the optimal function of numerous enzymes that are involved in mitochondrial energy metabolism (Wikipedia). Cardiolipin biosynthesis occurs mainly in the mitochondria, but there also exists an alternative synthesis route for CDP-diacylglycerol that takes place in the endoplasmic reticulum. This second route may supplement this pathway. All membrane-localized enzymes are coloured dark green in the image. First, dihydroxyacetone phosphate (or glycerone phosphate) from glycolysis is used by the cytosolic enzyme glycerol-3-phosphate dehydrogenase [NAD(+)] to synthesize sn-glycerol 3-phosphate. Second, the mitochondrial outer membrane enzyme glycerol-3-phosphate acyltransferase esterifies an acyl-group to the sn-1 position of sn-glycerol 3-phosphate to form 1-acyl-sn-glycerol 3-phosphate (lysophosphatidic acid or LPA). Third, the enzyme 1-acyl-sn-glycerol-3-phosphate acyltransferase converts LPA into phosphatidic acid (PA or 1,2-diacyl-sn-glycerol 3-phosphate) by esterifying an acyl-group to the sn-2 position of the glycerol backbone. PA is then transferred to the inner mitochondrial membrane to continue cardiolipin synthesis. Fourth, magnesium-dependent phosphatidate cytidylyltransferase catalyzes the conversion of PA into CDP-diacylglycerol. Fifth, CDP-diacylglycerol--glycerol-3-phosphate 3-phosphatidyltransferase synthesizes phosphatidylglycerophosphate (PGP). Sixth, phosphatidylglycerophosphatase and protein-tyrosine phosphatase dephosphorylates PGP to form phosphatidylglycerol (PG). Last, cardiolipin synthase catalyzes the synthesis of cardiolipin by transferring a phosphatidyl group from a second CDP-diacylglycerol to PG. It requires a divalent metal cation cofactor.

References:
PMID 16678169, PMID 21173190, PMID 22409430, PMID 16460752